Heme synthesis in Streptococcus agalactiae GB00901
Subsystem of AGORA2 Streptococcus agalactiae GB00901, a genome-scale metabolic model of Streptococcus agalactiae GB00901, version 2.01. It holds 7 reactions and 1 gene.

1. Ferrochelatase, Cytosol
   Fe2+ + Protoporphyrin → 2 H+ + Protoheme  (cytosol)

2. glutamate-1-semialdehyde aminotransferase, EC 5.4.3.8
   L-Glutamate 1-semialdehyde ⇌ 5-Amino-4-oxopentanoate  (cytosol)

3. Porphobilinogen Synthase, EC 4.2.1.24
   2 5-Amino-4-oxopentanoate → 2 H2O + H+ + Porphobilinogen  (cytosol)

4. Hydroxymethylbilane Synthase, EC 2.5.1.61, 4.3.1.8
   H2O + 4 Porphobilinogen → Hydroxymethylbilane + 4 Ammonium  (cytosol)

5. Uroporphyrinogen-Iii Synthase, EC 4.2.1.75
   Hydroxymethylbilane → H2O + Uroporphyrinogen III  (cytosol)

6. Uroporphyrinogen Decarboxylase (Uroporphyrinogen Iii), EC 4.1.1.37
   4 H+ + Uroporphyrinogen III → 4 CO2 + Coproporphyrinogen III  (cytosol)

7. Coproporphyrinogen Oxidase (O2 Required), EC 1.3.3.3
   Coproporphyrinogen III + 2 H+ + O2 → 2 CO2 + 2 H2O + Protoporphyrinogen IX  (cytosol)
   Genes: SAG0353_RS117125